Carbon metabolism - Camelus dromedarius (Arabian camel)
KEGG pathway cdk01200
Organism: Camelus dromedarius (Arabian camel) (Eukaryotes > Animals > Mammals > Artiodactyla)
Derived from the reference map by orthology, which does not show that the pathway is active here.
Class: Pathway map

Carbon metabolism is the most basic aspect of life. This map presents an overall view of central carbon metabolism, where the number of carbons is shown for each compound denoted by a circle, excluding a cofactor (CoA, CoM, THF, or THMPT) that is replaced by an asterisk. The map contains carbon utilization pathways of glycolysis (map00010), pentose phosphate pathway (map00030), and citrate cycle (map00020), and six known carbon fixation pathways (map00710 and map00720) as well as some pathways of methane metabolism (map00680). The six carbon fixation pathways are: (1) reductive pentose phosphate cycle (Calvin cycle) in plants and cyanobacteria that perform oxygenic photosynthesis, (2) reductive citrate cycle in photosynthetic green sulfur bacteria and some chemolithoautotrophs, (3) 3-hydroxypropionate bi-cycle in photosynthetic green nonsulfur bacteria, two variants of 4-hydroxybutyrate pathways in Crenarchaeota called (4) hydroxypropionate-hydroxybutyrate cycle and (5) dicarboxylate-hydroxybutyrate cycle, and (6) reductive acetyl-CoA pathway in methanogenic bacteria.

## Pentose phosphate pathway (Pentose phosphate cycle) (module M00004, complete in this genome)
Step 1: beta-D-Glucose 6-phosphate => D-Glucono-1,5-lactone 6-phosphate. beta-D-Glucose 6-phosphate + NADP+ <=> D-Glucono-1,5-lactone 6-phosphate + NADPH + H+ (R02736, EC 1.1.1.363, 1.1.1.49). Catalysed by glucose-6-phosphate 1-dehydrogenase: G6PD (105106602); hexose-6-phosphate dehydrogenase: H6PD (105106995). Alternatively: beta-D-Glucose 6-phosphate + NAD+ <=> D-Glucono-1,5-lactone 6-phosphate + NADH + H+ (R10907, EC 1.1.1.363). Catalysed by glucose-6-phosphate 1-dehydrogenase: G6PD.
Step 2: D-Glucono-1,5-lactone 6-phosphate => 6-Phospho-D-gluconate. D-Glucono-1,5-lactone 6-phosphate + H2O <=> 6-Phospho-D-gluconate (R02035, EC 3.1.1.31). Catalysed by 6-phosphogluconolactonase: PGLS (105101850); hexose-6-phosphate dehydrogenase: H6PD.
Step 3: 6-Phospho-D-gluconate => D-Ribulose 5-phosphate. 6-Phospho-D-gluconate + NADP+ <=> D-Ribulose 5-phosphate + CO2 + NADPH + H+ (R01528, EC 1.1.1.44). Catalysed by 6-phosphogluconate dehydrogenase: PGD (105107012). Alternatively: 6-Phospho-D-gluconate + NAD+ <=> D-Ribulose 5-phosphate + CO2 + NADH + H+ (R10221, EC 1.1.1.343). Catalysed by 6-phosphogluconate dehydrogenase: PGD.
Step 4: D-Ribulose 5-phosphate <=> D-Xylulose 5-phosphate (R01529, EC 5.1.3.1). Catalysed by ribulose-phosphate 3-epimerase: RPE (105093545).
Step 5: From the product of step 3: D-Ribulose 5-phosphate <=> D-Ribose 5-phosphate. D-Ribose 5-phosphate <=> D-Ribulose 5-phosphate (R01056, EC 5.3.1.6). Catalysed by ribose 5-phosphate isomerase A: RPIA (105104197).
Step 6: D-Ribose 5-phosphate + D-Xylulose 5-phosphate <=> Sedoheptulose 7-phosphate + D-Glyceraldehyde 3-phosphate. Sedoheptulose 7-phosphate + D-Glyceraldehyde 3-phosphate <=> D-Ribose 5-phosphate + D-Xylulose 5-phosphate (R01641, EC 2.2.1.1). Catalysed by transketolase: TKT (105093204), TKTL2 (105094363), TKTL1 (105098718).
Step 7: Sedoheptulose 7-phosphate + D-Glyceraldehyde 3-phosphate <=> D-Erythrose 4-phosphate + D-Fructose 6-phosphate (R08575, EC 2.2.1.2). Catalysed by transaldolase: TALDO1 (105105437).
Step 8: D-Erythrose 4-phosphate + D-Xylulose 5-phosphate <=> D-Fructose 6-phosphate + D-Glyceraldehyde 3-phosphate. D-Fructose 6-phosphate + D-Glyceraldehyde 3-phosphate <=> D-Erythrose 4-phosphate + D-Xylulose 5-phosphate (R01067, EC 2.2.1.1). Catalysed by transketolase: TKT, TKTL2, TKTL1.
Step 9: D-Fructose 6-phosphate <=> alpha-D-Glucose 6-phosphate. alpha-D-Glucose 6-phosphate <=> D-Fructose 6-phosphate (R13199, EC 5.3.1.9). Catalysed by glucose-6-phosphate isomerase: GPI (105096722).
Step 10: alpha-D-Glucose 6-phosphate <=> beta-D-Glucose 6-phosphate (R02739, EC 5.3.1.9). Catalysed by glucose-6-phosphate isomerase: GPI.

## Glycolysis (Embden-Meyerhof pathway), glucose => pyruvate (module M00001, complete in this genome)
Step 1: alpha-D-Glucose => alpha-D-Glucose 6-phosphate. ATP + alpha-D-Glucose <=> ADP + alpha-D-Glucose 6-phosphate (R01786, EC 2.7.1.1, 2.7.1.2). Catalysed by hexokinase: HK2 (105085304), HK3 (105099579), HK1 (105099882), HKDC1 (105099884); glucokinase: GCK (105092330). Alternatively: alpha-D-Glucose + ADP <=> alpha-D-Glucose 6-phosphate + AMP (R09085, EC 2.7.1.147). Catalysed by ADP-dependent glucokinase: ADPGK (105087286).
Step 2: alpha-D-Glucose 6-phosphate <=> D-Fructose 6-phosphate. Reaction R13199 (GPI), as in step 9 of module M00004.
Step 3: D-Fructose 6-phosphate => D-Fructose 1,6-bisphosphate. ATP + D-Fructose 6-phosphate <=> ADP + D-Fructose 1,6-bisphosphate (R00756, EC 2.7.1.11). Catalysed by 6-phosphofructokinase 1: PFKP (105100510), PFKM (105103800), PFKL (105103995).
Step 4: D-Fructose 1,6-bisphosphate <=> Glycerone phosphate + D-Glyceraldehyde 3-phosphate (R01068, EC 4.1.2.13). Catalysed by fructose-bisphosphate aldolase, class I: ALDOB (105086874), ALDOC (105088182), ALDOA (105102764).
Step 5: Glycerone phosphate <=> D-Glyceraldehyde 3-phosphate. D-Glyceraldehyde 3-phosphate <=> Glycerone phosphate (R01015, EC 5.3.1.1). Catalysed by triosephosphate isomerase (TIM): TPI1 (105098245).
Step 6: D-Glyceraldehyde 3-phosphate <=> 3-Phospho-D-glyceroyl phosphate. D-Glyceraldehyde 3-phosphate + Orthophosphate + NAD+ <=> 3-Phospho-D-glyceroyl phosphate + NADH + H+ (R01061, EC 1.2.1.12). Catalysed by glyceraldehyde 3-phosphate dehydrogenase (phosphorylating): 105087019, 105096538, GAPDH (105098219).
Step 7: 3-Phospho-D-glyceroyl phosphate <=> 3-Phospho-D-glycerate. ATP + 3-Phospho-D-glycerate <=> ADP + 3-Phospho-D-glyceroyl phosphate (R01512, EC 2.7.2.3). Catalysed by phosphoglycerate kinase: PGK1 (105095559), PGK2 (105096574).
Step 8: 3-Phospho-D-glycerate <=> 2-Phospho-D-glycerate. 2-Phospho-D-glycerate <=> 3-Phospho-D-glycerate (R01518, EC 5.4.2.11). Catalysed by 2,3-bisphosphoglycerate-dependent phosphoglycerate mutase: PGAM1 (105084280), PGAM2 (105103438).
Step 9: 2-Phospho-D-glycerate <=> Phosphoenolpyruvate. 2-Phospho-D-glycerate <=> Phosphoenolpyruvate + H2O (R00658, EC 4.2.1.11). Catalysed by enolase 1/2/3: ENO2 (105098197), ENO3 (105104769), ENO1 (105106991); enolase 4: ENO4 (116155930).
Step 10: Phosphoenolpyruvate => Pyruvate. ATP + Pyruvate <=> ADP + Phosphoenolpyruvate (R00200, EC 2.7.1.40). Catalysed by pyruvate kinase: PKM (105087293); pyruvate kinase isozymes R/L: PKLR (105088819).

## Citrate cycle (TCA cycle, Krebs cycle) (module M00009, complete in this genome)
Step 1: Acetyl-CoA + Oxaloacetate <=> Citrate. Citrate + CoA <=> Acetyl-CoA + H2O + Oxaloacetate (R00351, EC 2.3.3.1). Catalysed by citrate synthase: CS (105086365).
Step 2: Citrate => Isocitrate. Citrate <=> cis-Aconitate + H2O (R01325, EC 4.2.1.3). Catalysed by aconitate hydratase: ACO1 (105085561), ACO2 (105091900). Then: Isocitrate <=> cis-Aconitate + H2O (R01900, EC 4.2.1.3). Catalysed by aconitate hydratase: ACO1, ACO2. Alternatively: Citrate <=> Isocitrate (R01324, EC 4.2.1.3). Catalysed by aconitate hydratase: ACO1, ACO2.
Step 3: Isocitrate => 2-Oxoglutarate. Isocitrate + NADP+ <=> Oxalosuccinate + NADPH + H+ (R01899, EC 1.1.1.42). Catalysed by isocitrate dehydrogenase: IDH1 (105093551), IDH2 (105094685). Then: Oxalosuccinate <=> 2-Oxoglutarate + CO2 (R00268, EC 1.1.1.42). Catalysed by isocitrate dehydrogenase: IDH1, IDH2. Alternatively: Isocitrate + NADP+ <=> 2-Oxoglutarate + CO2 + NADPH + H+ (R00267, EC 1.1.1.42). Catalysed by isocitrate dehydrogenase: IDH1, IDH2. Alternatively: Isocitrate + NAD+ <=> 2-Oxoglutarate + CO2 + NADH + H+ (R00709, EC 1.1.1.41). Catalysed by isocitrate dehydrogenase (NAD+): IDH3A (105092226), IDH3B (105096042), IDH3G (105098707).
Step 4: 2-Oxoglutarate + Enzyme N6-(lipoyl)lysine => [Dihydrolipoyllysine-residue succinyltransferase] S-succinyldihydrolipoyllysine. 2-Oxoglutarate + Thiamin diphosphate <=> 3-Carboxy-1-hydroxypropyl-ThPP + CO2 (R00621, EC 1.2.4.2). Catalysed by 2-oxoglutarate dehydrogenase E1 component: OGDHL (105093433), OGDH (105095705). Then: 3-Carboxy-1-hydroxypropyl-ThPP + Enzyme N6-(lipoyl)lysine <=> [Dihydrolipoyllysine-residue succinyltransferase] S-succinyldihydrolipoyllysine + Thiamin diphosphate (R03316, EC 1.2.4.2). Catalysed by 2-oxoglutarate dehydrogenase E1 component: OGDHL, OGDH. Alternatively: 2-Oxoglutarate + Enzyme N6-(lipoyl)lysine <=> [Dihydrolipoyllysine-residue succinyltransferase] S-succinyldihydrolipoyllysine + CO2 (R01700, EC 1.2.4.2). Catalysed by 2-oxoglutarate dehydrogenase E1 component: OGDHL, OGDH.
Step 5: [Dihydrolipoyllysine-residue succinyltransferase] S-succinyldihydrolipoyllysine => Succinyl-CoA + Enzyme N6-(dihydrolipoyl)lysine. Succinyl-CoA + Enzyme N6-(dihydrolipoyl)lysine <=> CoA + [Dihydrolipoyllysine-residue succinyltransferase] S-succinyldihydrolipoyllysine (R02570, EC 2.3.1.61). Catalysed by 2-oxoglutarate dehydrogenase E2 component (dihydrolipoamide succinyltransferase): DLST (105086098).
Step 6: Enzyme N6-(dihydrolipoyl)lysine => Enzyme N6-(lipoyl)lysine. Enzyme N6-(dihydrolipoyl)lysine + NAD+ <=> Enzyme N6-(lipoyl)lysine + NADH + H+ (R07618, EC 1.8.1.4). Catalysed by dihydrolipoyl dehydrogenase: DLD (105093042).
Step 7: Succinyl-CoA <=> Succinate. GTP + Succinate + CoA <=> GDP + Orthophosphate + Succinyl-CoA (R00432, EC 6.2.1.4). Catalysed by succinyl-CoA synthetase alpha subunit: 105094769, SUCLG1 (105097266); succinyl-CoA synthetase beta subunit: SUCLG2 (105095251), SUCLA2 (105101808). Alternatively: ITP + Succinate + CoA <=> IDP + Orthophosphate + Succinyl-CoA (R00727, EC 6.2.1.4). Catalysed by succinyl-CoA synthetase alpha subunit: 105094769, SUCLG1; succinyl-CoA synthetase beta subunit: SUCLG2, SUCLA2.
Step 8: Succinate <=> Fumarate. Quinone + Succinate <=> Hydroquinone + Fumarate (R02164, EC 1.3.5.1). Catalysed by succinate dehydrogenase (ubiquinone) flavoprotein subunit: SDHA (105102189); succinate dehydrogenase (ubiquinone) iron-sulfur subunit: SDHB (105107079); succinate dehydrogenase (ubiquinone) cytochrome b560 subunit: SDHC (105100098); succinate dehydrogenase (ubiquinone) membrane anchor subunit: SDHD (105094129).
Step 9: Fumarate <=> (S)-Malate. (S)-Malate <=> Fumarate + H2O (R01082, EC 4.2.1.2). Catalysed by fumarate hydratase, class II: FH (105099273).
Step 10: (S)-Malate <=> Oxaloacetate. (S)-Malate + NAD+ <=> Oxaloacetate + NADH + H+ (R00342, EC 1.1.1.37). Catalysed by malate dehydrogenase: MDH1 (105101816); malate dehydrogenase: MDH2 (105089651).

## Glycine cleavage system (module M00621, complete in this genome)
Step 1: Glycine + Lipoylprotein <=> [Protein]-S8-aminomethyldihydrolipoyllysine + CO2 (R03425, EC 1.4.4.2). Catalysed by glycine cleavage system P protein (glycine dehydrogenase): GLDC (105105463).
Step 2: [Protein]-S8-aminomethyldihydrolipoyllysine + Tetrahydrofolate <=> Dihydrolipoylprotein + 5,10-Methylenetetrahydrofolate + Ammonia (R04125, EC 2.1.2.10). Catalysed by glycine cleavage system T protein (aminomethyltransferase): AMT (105087705).
Step 3: Dihydrolipoylprotein => Lipoylprotein. Dihydrolipoylprotein + NAD+ <=> Lipoylprotein + NADH + H+ (R03815, EC 1.8.1.4). Catalysed by dihydrolipoyl dehydrogenase: DLD.
Step 4: From the substrate of step 2: Glycine + Tetrahydrofolate => Ammonia + 5,10-Methylenetetrahydrofolate. Glycine + Tetrahydrofolate + NAD+ <=> 5,10-Methylenetetrahydrofolate + Ammonia + CO2 + NADH + H+ (R01221, EC 1.4.1.27). Catalysed by glycine cleavage system P protein (glycine dehydrogenase): GLDC; dihydrolipoyl dehydrogenase: DLD; glycine cleavage system T protein (aminomethyltransferase): AMT; glycine cleavage system H protein: GCSH (105089435), 105098417, 116150789, 116152133.

## Serine biosynthesis, glycerate-3P => serine (module M00020, complete in this genome)
Step 1: 3-Phospho-D-glycerate => 3-Phosphonooxypyruvate. 3-Phospho-D-glycerate + NAD+ <=> 3-Phosphonooxypyruvate + NADH + H+ (R01513, EC 1.1.1.95). Catalysed by D-3-phosphoglycerate dehydrogenase / 2-oxoglutarate reductase: PHGDH (105089473).
Step 2: 3-Phosphonooxypyruvate => O-Phospho-L-serine. O-Phospho-L-serine + 2-Oxoglutarate <=> 3-Phosphonooxypyruvate + L-Glutamate (R04173, EC 2.6.1.52). Catalysed by phosphoserine aminotransferase: PSAT1 (105087417).
Step 3: O-Phospho-L-serine => L-Serine. O-Phospho-L-serine + H2O <=> L-Serine + Orthophosphate (R00582, EC 3.1.3.3). Catalysed by phosphoserine phosphatase: PSPH (105089708).

## Propanoyl-CoA metabolism, propanoyl-CoA => succinyl-CoA (module M00741, complete in this genome)
Step 1: Propanoyl-CoA => (S)-Methylmalonyl-CoA. ATP + Propanoyl-CoA + HCO3- <=> ADP + Orthophosphate + (S)-Methylmalonyl-CoA (R01859, EC 6.4.1.3). Catalysed by propionyl-CoA carboxylase alpha subunit: PCCA (105094103); propionyl-CoA carboxylase beta subunit: PCCB (105085280).
Step 2: (S)-Methylmalonyl-CoA => (R)-Methylmalonyl-CoA. (R)-Methylmalonyl-CoA <=> (S)-Methylmalonyl-CoA (R02765, EC 5.1.99.1). Catalysed by methylmalonyl-CoA/ethylmalonyl-CoA epimerase: MCEE (105093466).
Step 3: (R)-Methylmalonyl-CoA <=> Succinyl-CoA (R00833, EC 5.4.99.2). Catalysed by methylmalonyl-CoA mutase: MMUT (105096579).

## Reductive pentose phosphate cycle (Calvin cycle) (module M00165, partly present)
Step 1: CO2 + D-Ribulose 1,5-bisphosphate => 3-Phospho-D-glycerate. Reaction R00024. No gene is listed for this step.
Step 2: 3-Phospho-D-glycerate <=> 3-Phospho-D-glyceroyl phosphate. Reaction R01512 (PGK1, PGK2), as in step 7 of module M00001.
Step 3: 3-Phospho-D-glyceroyl phosphate <=> D-Glyceraldehyde 3-phosphate. Reaction R01061 (105087019, 105096538, GAPDH), as in step 6 of module M00001.
Step 4: D-Glyceraldehyde 3-phosphate <=> Glycerone phosphate. Reaction R01015 (TPI1), as in step 5 of module M00001.
Step 5: D-Glyceraldehyde 3-phosphate + Glycerone phosphate <=> D-Fructose 1,6-bisphosphate. Reaction R01068 (ALDOB, ALDOC, ALDOA), as in step 4 of module M00001.
Step 6: D-Fructose 1,6-bisphosphate => D-Fructose 6-phosphate. D-Fructose 1,6-bisphosphate + H2O <=> D-Fructose 6-phosphate + Orthophosphate (R00762, EC 3.1.3.11). Catalysed by fructose-1,6-bisphosphatase I: FBP1 (105084693), FBP2 (105084694).
Step 7: D-Fructose 6-phosphate + D-Glyceraldehyde 3-phosphate <=> D-Erythrose 4-phosphate + D-Xylulose 5-phosphate. Reaction R01067 (TKT, TKTL2, TKTL1), as in step 8 of module M00004.
Step 8: D-Erythrose 4-phosphate + Glycerone phosphate => Sedoheptulose 1,7-bisphosphate. Sedoheptulose 1,7-bisphosphate <=> Glycerone phosphate + D-Erythrose 4-phosphate (R01829, EC 4.1.2.13). Catalysed by fructose-bisphosphate aldolase, class I: ALDOB, ALDOC, ALDOA.
Step 9: From the product of step 7: D-Erythrose 4-phosphate + D-Fructose 6-phosphate <=> Sedoheptulose 7-phosphate + D-Glyceraldehyde 3-phosphate. Reaction R08575 (TALDO1), as in step 7 of module M00004.
Step 10: From the product of step 8: Sedoheptulose 1,7-bisphosphate => Sedoheptulose 7-phosphate. Reaction R01845. No gene is listed for this step.
Step 11: Sedoheptulose 7-phosphate + D-Glyceraldehyde 3-phosphate <=> D-Ribose 5-phosphate + D-Xylulose 5-phosphate. Reaction R01641 (TKT, TKTL2, TKTL1), as in step 6 of module M00004.
Step 12: D-Ribose 5-phosphate <=> D-Ribulose 5-phosphate. Reaction R01056 (RPIA), as in step 5 of module M00004.
Step 13: From the product of step 11: D-Xylulose 5-phosphate <=> D-Ribulose 5-phosphate. Reaction R01529 (RPE), as in step 4 of module M00004.
Step 14: D-Ribulose 5-phosphate => D-Ribulose 1,5-bisphosphate. Reaction R01523. No gene is listed for this step.

## Photorespiration (module M00532, partly present)
Step 1: D-Ribulose 1,5-bisphosphate => 2-Phosphoglycolate + 3-Phospho-D-glycerate. Reaction R03140. No gene is listed for this step.
Step 2: 2-Phosphoglycolate => Glycolate. 2-Phosphoglycolate + H2O <=> Glycolate + Orthophosphate (R01334, EC 3.1.3.18). Catalysed by phosphoglycolate phosphatase: PGP (105099709).
Step 3: Glycolate + Oxygen <=> Glyoxylate + Hydrogen peroxide (R00475, EC 1.1.3.15). Catalysed by (S)-2-hydroxy-acid oxidase: HAO2 (105089476), HAO1 (105101308).
Step 4: Hydrogen peroxide => Oxygen. 2 Hydrogen peroxide <=> Oxygen + 2 H2O (R00009, EC 1.11.1.6). Catalysed by catalase: CAT (105106806).
Step 5: From the product of step 3: Glyoxylate + L-Glutamate => 2-Oxoglutarate + Glycine. Glycine + 2-Oxoglutarate <=> Glyoxylate + L-Glutamate (R00372, EC 2.6.1.44). Catalysed by alanine-glyoxylate transaminase / (R)-3-amino-2-methylpropionate-pyruvate transaminase: AGXT2 (105087007); alanine-glyoxylate transaminase / serine-glyoxylate transaminase / serine-pyruvate transaminase: AGXT (105096182).
- Alternative to step 5: Glyoxylate => Glycine. L-Alanine + Glyoxylate <=> Pyruvate + Glycine (R00369, EC 2.6.1.44). Catalysed by alanine-glyoxylate transaminase / (R)-3-amino-2-methylpropionate-pyruvate transaminase: AGXT2; alanine-glyoxylate transaminase / serine-glyoxylate transaminase / serine-pyruvate transaminase: AGXT.
Step 6: Glycine => L-Serine. 5,10-Methylenetetrahydrofolate + Glycine + H2O <=> Tetrahydrofolate + L-Serine (R00945, EC 2.1.2.1). Catalysed by glycine hydroxymethyltransferase: SHMT2 (105098309), SHMT1 (105100567).
Step 7: L-Serine + Glyoxylate <=> Hydroxypyruvate + Glycine (R00588, EC 2.6.1.45). Catalysed by alanine-glyoxylate transaminase / serine-glyoxylate transaminase / serine-pyruvate transaminase: AGXT.
Step 8: Hydroxypyruvate => D-Glycerate. Reaction R01388 or R01392. No gene is listed for this step.
Step 9: D-Glycerate => 3-Phospho-D-glycerate. Reaction R01514. No gene is listed for this step.
Step 10: From the product of step 7: Glycine => Ammonia. Reaction R01221 (GLDC, DLD, AMT, GCSH, 105098417, 116150789, 116152133), as in step 4 of module M00621.

## Malonate semialdehyde pathway, propanoyl-CoA => acetyl-CoA (module M00013, partly present)
Step 1: Propanoyl-CoA => Propenoyl-CoA. Electron-transferring flavoprotein + Propanoyl-CoA <=> Reduced electron-transferring flavoprotein + Propenoyl-CoA (R04432, EC 1.3.8.1). Catalysed by butyryl-CoA dehydrogenase: ACADS (105101985). Alternatively: Propanoyl-CoA + Oxygen <=> Propenoyl-CoA + Hydrogen peroxide (R12356, EC 1.3.3.6). Catalysed by acyl-CoA oxidase: ACOX3 (105103342), ACOX1 (105105527).
Step 2: Propenoyl-CoA => 3-Hydroxypropionyl-CoA. 3-Hydroxypropionyl-CoA <=> Propenoyl-CoA + H2O (R03045, EC 4.2.1.17). Catalysed by enoyl-CoA hydratase: ECHS1 (105104592).
Step 3: 3-Hydroxypropionyl-CoA => 3-Hydroxypropanoate. 3-Hydroxypropanoate + CoA <=> 3-Hydroxypropionyl-CoA + H2O (R03158, EC 3.1.2.4). Catalysed by 3-hydroxyisobutyryl-CoA hydrolase: HIBCH (105099182).
Step 4: 3-Hydroxypropanoate => 3-Oxopropanoate. Reaction R01608. No gene is listed for this step.
Step 5: 3-Oxopropanoate => Acetyl-CoA. 3-Oxopropanoate + CoA + NAD+ <=> Acetyl-CoA + CO2 + NADH + H+ (R00705, EC 1.2.1.18, 1.2.1.27). Catalysed by malonate-semialdehyde dehydrogenase (acetylating) / methylmalonate-semialdehyde dehydrogenase: ALDH6A1 (105086115). Alternatively: 3-Oxopropanoate + CoA + NADP+ <=> Acetyl-CoA + CO2 + NADPH + H+ (R00706, EC 1.2.1.18). Catalysed by malonate-semialdehyde dehydrogenase (acetylating) / methylmalonate-semialdehyde dehydrogenase: ALDH6A1.

## C4-dicarboxylic acid cycle, NAD - malic enzyme type (module M00171, partly present)
Step 1: Phosphoenolpyruvate => Oxaloacetate. Reaction R00345. No gene is listed for this step.
Step 2: Oxaloacetate <=> L-Aspartate. L-Aspartate + 2-Oxoglutarate <=> Oxaloacetate + L-Glutamate (R00355, EC 2.6.1.1). Catalysed by aspartate aminotransferase, cytoplasmic: GOT1 (105084303), GOT1L1 (105089941); aspartate aminotransferase, mitochondrial: GOT2 (105093792).
Step 3: L-Aspartate <=> Oxaloacetate. Reaction R00355 (GOT1, GOT1L1, GOT2), as in step 2 of module M00171.
Step 4: Oxaloacetate <=> (S)-Malate. Reaction R00342 (MDH1, MDH2), as in step 10 of module M00009.
Step 5: (S)-Malate <=> Pyruvate. (S)-Malate + NAD+ <=> Pyruvate + CO2 + NADH + H+ (R00214, EC 1.1.1.38). Catalysed by malate dehydrogenase (oxaloacetate-decarboxylating): ME2 (105103379).
Step 6: Pyruvate <=> L-Alanine. L-Alanine + 2-Oxoglutarate <=> Pyruvate + L-Glutamate (R00258, EC 2.6.1.2). Catalysed by alanine transaminase: GPT2 (105091190), GPT (105104985).
Step 7: L-Alanine <=> Pyruvate. Reaction R00258 (GPT2, GPT), as in step 6 of module M00171.
Step 8: Pyruvate => Phosphoenolpyruvate. Reaction R00206. No gene is listed for this step.

## Further reactions
- Crotonoyl-CoA <=> (S)-3-Hydroxybutanoyl-CoA. (S)-3-Hydroxybutanoyl-CoA <=> Crotonoyl-CoA + H2O (R03026, EC 4.2.1.17). Catalysed by enoyl-CoA hydratase: ECHS1.
- Acetoacetyl-CoA <=> Acetyl-CoA. 2 Acetyl-CoA <=> CoA + Acetoacetyl-CoA (R00238, EC 2.3.1.9). Catalysed by acetyl-CoA C-acetyltransferase: ACAT1 (105096605), ACAT2 (105101767).
- (2S)-Ethylmalonyl-CoA <=> (2R)-Ethylmalonyl-CoA (R09979, EC 5.1.99.1). Catalysed by methylmalonyl-CoA/ethylmalonyl-CoA epimerase: MCEE.
- Pyruvate => Oxaloacetate. ATP + Pyruvate + HCO3- <=> ADP + Orthophosphate + Oxaloacetate (R00344, EC 6.4.1.1). Catalysed by pyruvate carboxylase: PC (105104442).
- D-Glycerate => 2-Phospho-D-glycerate. D-Glycerate + ATP <=> 2-Phospho-D-glycerate + ADP (R08572, EC 2.7.1.165). Catalysed by glycerate 2-kinase: GLYCTK (105093442).
- Acetate => Acetyl-CoA. ATP + Acetate + CoA <=> AMP + Diphosphate + Acetyl-CoA (R00235, EC 6.2.1.1). Catalysed by acetyl-CoA synthetase: ACSS2 (105084954), ACSS1 (105099846).
- Glycerone => Glycerone phosphate. ATP + Glycerone <=> ADP + Glycerone phosphate (R01011, EC 2.7.1.29). Catalysed by triose/dihydroxyacetone kinase / FAD-AMP lyase (cyclizing): TKFC (105094884).
- (S)-Malate <=> Pyruvate + CO2. (S)-Malate + NADP+ <=> Pyruvate + CO2 + NADPH + H+ (R00216, EC 1.1.1.40). Catalysed by malate dehydrogenase (oxaloacetate-decarboxylating)(NADP+): ME1 (105089251), ME3 (105097928).
- D-Ribose 5-phosphate <=> 5-Phospho-alpha-D-ribose 1-diphosphate. ATP + D-Ribose 5-phosphate <=> AMP + 5-Phospho-alpha-D-ribose 1-diphosphate (R01049, EC 2.7.6.1). Catalysed by ribose-phosphate pyrophosphokinase: PRPS1L1 (105092888), PRPS1 (105095425), PRPS2 (105100604).
- 2-Oxoglutarate <=> L-Glutamate. L-Glutamate + NADP+ + H2O <=> 2-Oxoglutarate + Ammonia + NADPH + H+ (R00248, EC 1.4.1.3). Catalysed by glutamate dehydrogenase (NAD(P)+): 105086657, GLUD1 (105100362).
- Pyruvate => Acetyl-CoA. Pyruvate + CoA + NAD+ <=> Acetyl-CoA + CO2 + NADH + H+ (R00209, EC 1.2.1.104). Catalysed by pyruvate dehydrogenase E1 component subunit alpha: PDHA2 (105089532), PDHA1 (105095309); pyruvate dehydrogenase E1 component subunit beta: PDHB (105089807); dihydrolipoyl dehydrogenase: DLD; pyruvate dehydrogenase E2 component (dihydrolipoyllysine-residue acetyltransferase): DLAT (105094083).
- Butanoyl-CoA => Crotonoyl-CoA. Butanoyl-CoA + FAD <=> FADH2 + Crotonoyl-CoA (R01175, EC 1.3.3.6, 1.3.8.1). Catalysed by acyl-CoA oxidase: ACOX3, ACOX1; butyryl-CoA dehydrogenase: ACADS.
- 2-Oxoglutarate => Succinyl-CoA. 2-Oxoglutarate + CoA + NAD+ <=> Succinyl-CoA + CO2 + NADH + H+ (R08549, EC 1.2.1.105). Catalysed by 2-oxoglutarate dehydrogenase E1 component: OGDHL, OGDH; dihydrolipoyl dehydrogenase: DLD; 2-oxoglutarate dehydrogenase E2 component (dihydrolipoamide succinyltransferase): DLST.
- alpha-D-Glucose 6-phosphate <=> beta-D-Fructose 6-phosphate (R02740, EC 5.3.1.9). Catalysed by glucose-6-phosphate isomerase: GPI.
- L-Serine => Ammonia + Pyruvate. L-Serine <=> Pyruvate + Ammonia (R00220, EC 4.3.1.17, 4.3.1.19). Catalysed by L-serine/L-threonine ammonia-lyase: SDSL (105104927), SDS (105104928).
- Ammonia => Carbamoyl phosphate. 2 ATP + Ammonia + CO2 + H2O <=> 2 ADP + Orthophosphate + Carbamoyl phosphate (R00149, EC 6.3.4.16). Catalysed by carbamoyl-phosphate synthase (ammonia): CPS1 (105101586).
- D-Gluconic acid => 6-Phospho-D-gluconate. ATP + D-Gluconic acid <=> ADP + 6-Phospho-D-gluconate (R01737, EC 2.7.1.12). Catalysed by gluconokinase: IDNK (105100483).
- Formaldehyde => Formate. S-Formylglutathione + H2O <=> Formate + Glutathione (R00527, EC 3.1.2.12). Catalysed by S-formylglutathione hydrolase: ESD (105089745).
- Formaldehyde => Formate. S-(Hydroxymethyl)glutathione + NAD+ <=> S-Formylglutathione + NADH + H+ (R06983, EC 1.1.1.284). Catalysed by S-(hydroxymethyl)glutathione dehydrogenase / alcohol dehydrogenase: ADH5 (105089539).
- D-Glucono-1,5-lactone => D-Gluconic acid. D-Glucono-1,5-lactone + H2O <=> D-Gluconic acid (R01519, EC 3.1.1.17). Catalysed by gluconolactonase: RGN (105101951).

## Modules complete in this genome
- Serine biosynthesis, glycerate-3P => serine (M00020)
- Citrate cycle, first carbon oxidation, oxaloacetate => 2-oxoglutarate (M00010)
- Citrate cycle, second carbon oxidation, 2-oxoglutarate => oxaloacetate (M00011)
- Glycolysis, core module involving three-carbon compounds (M00002)
- Pentose phosphate pathway (Pentose phosphate cycle) (M00004)
- PRPP biosynthesis, ribose-5P => PRPP (M00005)
- Pentose phosphate pathway, oxidative phase, glucose-6P => ribulose-5P (M00006)
- Glycolysis (Embden-Meyerhof pathway), glucose => pyruvate (M00001)
- Pentose phosphate pathway, non-oxidative phase, fructose-6P => ribose-5P (M00007)
- Citrate cycle (TCA cycle, Krebs cycle) (M00009)
- Propanoyl-CoA metabolism, propanoyl-CoA => succinyl-CoA (M00741)
- Glycine cleavage system (M00621)
- Pyruvate oxidation, pyruvate => acetyl-CoA (M00307)
